One subsystem of Ecoli.tcds.top3.gramNegN.cim8.manual (NoraBeier/cAAMsGEMs_of_SIHUMIx), a genome-scale metabolic model of an organism or community that the file does not name: 48 reactions and 103 genes.
The model file names no subsystems; reactions are grouped by the subsystem or pathway that their identifiers have in BiGG, VMH, KEGG or MetaCyc, so a group may be only a fragment of its pathway.

- ADP [cytosol] + 4 H+ [periplasm] + Phosphate [cytosol] <=> ATP [cytosol] + H2O [cytosol] + 3 H+ [cytosol]. ATP synthase (four protons for one ATP) (periplasm) (EC 3.6.3.14), encoded by lcl_U00096_3_prot_AAC76760_1_3677 or (lcl_U00096_3_prot_AAC76754_1_3671 and lcl_U00096_3_prot_AAC76755_1_3672 and lcl_U00096_3_prot_AAC76757_1_3674 and lcl_U00096_3_prot_AAC76760_1_3677) or (lcl_U00096_3_prot_AAC76754_1_3671 and lcl_U00096_3_prot_AAC76755_1_3672 and lcl_U00096_3_prot_AAC76757_1_3674 and lcl_U00096_3_prot_AAC76759_1_3676 and lcl_U00096_3_prot_AAC76760_1_3677 and lcl_U00096_3_prot_AAC76761_1_3678) or (lcl_U00096_3_prot_AAC76754_1_3671 and lcl_U00096_3_prot_AAC76755_1_3672 and lcl_U00096_3_prot_AAC76756_1_3673 and lcl_U00096_3_prot_AAC76757_1_3674 and lcl_U00096_3_prot_AAC76758_1_3675 and lcl_U00096_3_prot_AAC76759_1_3676 and lcl_U00096_3_prot_AAC76760_1_3677 and lcl_U00096_3_prot_AAC76761_1_3678) or (lcl_U00096_3_prot_AAC76754_1_3671 and lcl_U00096_3_prot_AAC76755_1_3672 and lcl_U00096_3_prot_AAC76756_1_3673 and lcl_U00096_3_prot_AAC76757_1_3674 and lcl_U00096_3_prot_AAC76758_1_3675 and lcl_U00096_3_prot_AAC76759_1_3676 and lcl_U00096_3_prot_AAC76760_1_3677 and lcl_U00096_3_prot_AAC76761_1_3678 and lcl_U00096_3_prot_AAC76762_2_3679). MetaNetX MNXR96136.
- 2 Ferricytochrome c C42H52FeN8O6S2 [cytosol] + 2 H+ [cytosol] + Ubiquinol-8 [cytosol] => 2 Ferrocytochrome c C42H53FeN8O6S2 [cytosol] + 2 H+ [periplasm] + Ubiquinone-8 [cytosol]. Ubiquinol   cytochrome c reductase, no gene assigned. MetaNetX MNXR96964.
- 2 H+ [cytosol] + 0.5 O2 [cytosol] + Ubiquinol-8 [cytosol] => H2O [cytosol] + 2 H+ [periplasm] + Ubiquinone-8 [cytosol]. Cytochrome oxidase bd (ubiquinol-8: 2 protons) (periplasm), encoded by (lcl_U00096_3_prot_AAC73827_2_712 and lcl_U00096_3_prot_AAC73828_1_713) or (lcl_U00096_3_prot_AAC74063_1_952 and lcl_U00096_3_prot_AAC74064_1_953) or (lcl_U00096_3_prot_AAC73827_2_712 and lcl_U00096_3_prot_AAC73828_1_713 and lcl_U00096_3_prot_ABD18645_1_714). MetaNetX MNXR97031.
- 4 H+ [cytosol] + 0.5 O2 [cytosol] + Ubiquinol-8 [cytosol] => H2O [cytosol] + 4 H+ [periplasm] + Ubiquinone-8 [cytosol]. Cytochrome oxidase bo3 (ubiquinol-8: 4 protons) (periplasm), encoded by lcl_U00096_3_prot_AAC73532_1_420 and lcl_U00096_3_prot_AAC73533_1_421 and lcl_U00096_3_prot_AAC73534_1_422 and lcl_U00096_3_prot_AAC73535_1_423. MetaNetX MNXR97036.
- Formate [periplasm] + 2 H+ [cytosol] + Ubiquinone-8 [cytosol] => CO2 [periplasm] + H+ [periplasm] + Ubiquinol-8 [cytosol]. Formate dehydrogenase (quinone-8) (periplasm), encoded by lcl_U00096_3_prot_AAD13440_1_1459 or lcl_U00096_3_prot_AAD13454_1_3813 or (lcl_U00096_3_prot_AAD13438_1_1457 and lcl_U00096_3_prot_AAD13439_1_1458 and lcl_U00096_3_prot_AAD13440_1_1459) or (lcl_U00096_3_prot_AAD13438_1_1457 and lcl_U00096_3_prot_AAD13454_1_3813 and lcl_U00096_3_prot_AAD13455_1_3814) or (lcl_U00096_3_prot_AAD13454_1_3813 and lcl_U00096_3_prot_AAD13455_1_3814 and lcl_U00096_3_prot_AAD13456_1_3815). Rhea 29075, 29076; MetaNetX MNXR99478.
- Glycerol 3-phosphate + Ubiquinone-8 => Dihydroxyacetone phosphate + Ubiquinol-8 in the cytosol. Glycerol-3-phosphate dehydrogenase (ubiquinone-8), encoded by lcl_U00096_3_prot_AAC76451_1_3350 or (lcl_U00096_3_prot_AAC75301_1_2216 and lcl_U00096_3_prot_AAC75302_1_2217 and lcl_U00096_3_prot_AAC75303_1_2218). Rhea 28751, 28752; MetaNetX MNXR99880.
- D-Glucose [periplasm] + H2O [periplasm] + Ubiquinone-8 [cytosol] => D-Gluconate [periplasm] + H+ [periplasm] + Ubiquinol-8 [cytosol]. Glucose dehydrogenase (ubiquinone-8 as acceptor) (periplasm), encoded by lcl_U00096_3_prot_AAC73235_1_124 or lcl_U00096_3_prot_AAC73924_1_812. MetaNetX MNXR100177.
- Hydrogen [cytosol] + 2 H+ [cytosol] + Ubiquinone-8 [cytosol] => 2 H+ [periplasm] + Ubiquinol-8 [cytosol]. Hydrogenase (ubiquinone-8: 2 protons) (periplasm), encoded by lcl_U00096_3_prot_AAC76033_1_2942 or (lcl_U00096_3_prot_AAC74057_1_946 and lcl_U00096_3_prot_AAC74059_1_948) or (lcl_U00096_3_prot_AAC75761_1_2672 and lcl_U00096_3_prot_AAC75763_1_2674) or (lcl_U00096_3_prot_AAC75763_1_2674 and lcl_U00096_3_prot_AAC75924_2_2828) or (lcl_U00096_3_prot_AAC74057_1_946 and lcl_U00096_3_prot_AAC74058_1_947 and lcl_U00096_3_prot_AAC74059_1_948) or (lcl_U00096_3_prot_AAC76030_1_2939 and lcl_U00096_3_prot_AAC76031_1_2940 and lcl_U00096_3_prot_AAC76032_1_2941 and lcl_U00096_3_prot_AAC76033_1_2942) or (lcl_U00096_3_prot_AAC75540_1_2459 and lcl_U00096_3_prot_AAC75761_1_2672 and lcl_U00096_3_prot_AAC75762_1_2673 and lcl_U00096_3_prot_AAC75764_1_2675 and lcl_U00096_3_prot_AAC75765_1_2676 and lcl_U00096_3_prot_AAC75766_1_2677) or (lcl_U00096_3_prot_AAC75761_1_2672 and lcl_U00096_3_prot_AAC75762_1_2673 and lcl_U00096_3_prot_AAC75763_1_2674 and lcl_U00096_3_prot_AAC75764_1_2675 and lcl_U00096_3_prot_AAC75765_1_2676 and lcl_U00096_3_prot_AAC75766_1_2677). Rhea 29059, 29060; MetaNetX MNXR100753.
- D-Lactate + Ubiquinone-8 => Pyruvate + Ubiquinol-8 in the cytosol. D-lactate dehydrogenase, encoded by lcl_U00096_3_prot_AAC75194_1_2110. Rhea 29079, 29080; MetaNetX MNXR101039.
- H2O + Pyruvate + Ubiquinone-8 => Acetate + CO2 + Ubiquinol-8 in the cytosol. Pyruvate oxidase, encoded by lcl_U00096_3_prot_AAC73958_1_846. Rhea 29167, 29168; MetaNetX MNXR103067.
- L-Lactate + Ubiquinone-8 => Pyruvate + Ubiquinol-8 in the cytosol. L-Lactate dehydrogenase (ubiquinone) (EC 1.1.2.3), encoded by lcl_U00096_3_prot_AAC76629_1_3537 or (lcl_U00096_3_prot_AAC73409_1_300 and lcl_U00096_3_prot_AAC73410_1_301 and lcl_U00096_3_prot_AAC73411_2_302). MetaNetX MNXR101273.
- 4 H+ [cytosol] + Nicotinamide adenine dinucleotide - reduced [cytosol] + Ubiquinone-8 [cytosol] => 3 H+ [periplasm] + Nicotinamide adenine dinucleotide [cytosol] + Ubiquinol-8 [cytosol]. NADH dehydrogenase (ubiquinone-8 & 3 protons) (periplasm) (EC 1.6.5.3), encoded by (lcl_U00096_3_prot_AAC75341_1_2257 and lcl_U00096_3_prot_AAC75347_1_2263) or (lcl_U00096_3_prot_AAC75337_1_2253 and lcl_U00096_3_prot_AAC75339_1_2255 and lcl_U00096_3_prot_AAC75340_1_2256 and lcl_U00096_3_prot_AAC75341_1_2257 and lcl_U00096_3_prot_AAC75342_1_2258 and lcl_U00096_3_prot_AAC75344_1_2260 and lcl_U00096_3_prot_AAC75345_1_2261 and lcl_U00096_3_prot_AAC75347_1_2263 and lcl_U00096_3_prot_AAC75348_1_2264) or (lcl_U00096_3_prot_AAC75337_1_2253 and lcl_U00096_3_prot_AAC75338_1_2254 and lcl_U00096_3_prot_AAC75339_1_2255 and lcl_U00096_3_prot_AAC75340_1_2256 and lcl_U00096_3_prot_AAC75341_1_2257 and lcl_U00096_3_prot_AAC75342_1_2258 and lcl_U00096_3_prot_AAC75343_2_2259 and lcl_U00096_3_prot_AAC75344_1_2260 and lcl_U00096_3_prot_AAC75345_1_2261 and lcl_U00096_3_prot_AAC75346_2_2262 and lcl_U00096_3_prot_AAC75347_1_2263 and lcl_U00096_3_prot_AAC75348_1_2264) or (lcl_U00096_3_prot_AAC75336_2_2252 and lcl_U00096_3_prot_AAC75337_1_2253 and lcl_U00096_3_prot_AAC75338_1_2254 and lcl_U00096_3_prot_AAC75339_1_2255 and lcl_U00096_3_prot_AAC75340_1_2256 and lcl_U00096_3_prot_AAC75341_1_2257 and lcl_U00096_3_prot_AAC75342_1_2258 and lcl_U00096_3_prot_AAC75343_2_2259 and lcl_U00096_3_prot_AAC75344_1_2260 and lcl_U00096_3_prot_AAC75345_1_2261 and lcl_U00096_3_prot_AAC75346_2_2262 and lcl_U00096_3_prot_AAC75347_1_2263 and lcl_U00096_3_prot_AAC75348_1_2264). MetaNetX MNXR101864.
- H+ + Nicotinamide adenine dinucleotide - reduced + Ubiquinone-8 => Nicotinamide adenine dinucleotide + Ubiquinol-8 in the cytosol. NADH dehydrogenase (ubiquinone-8 ), encoded by lcl_U00096_3_prot_AAC73157_1_46 or lcl_U00096_3_prot_AAC73987_1_876 or lcl_U00096_3_prot_AAC74089_1_982 or lcl_U00096_3_prot_AAC74193_1_1081 or lcl_U00096_3_prot_AAC76736_1_3653. Rhea 29107, 29108; MetaNetX MNXR101872.
- H+ + Nicotinamide adenine dinucleotide phosphate - reduced + Ubiquinone-8 => Nicotinamide adenine dinucleotide phosphate + Ubiquinol-8 in the cytosol. NADPH Quinone Reductase (Ubiquinone-8), encoded by lcl_U00096_3_prot_AAC73987_1_876 or lcl_U00096_3_prot_AAC76064_1_2969 or lcl_U00096_3_prot_AAC77021_1_3958. Rhea 29111, 29112; MetaNetX MNXR101891.
- Nicotinamide adenine dinucleotide + Nicotinamide adenine dinucleotide phosphate - reduced => Nicotinamide adenine dinucleotide - reduced + Nicotinamide adenine dinucleotide phosphate in the cytosol. NAD transhydrogenase (EC 1.6.1.1, 1.6.1.2, 1.6.1.3), encoded by lcl_U00096_3_prot_AAC76944_2_3881 or (lcl_U00096_3_prot_AAC74674_1_1592 and lcl_U00096_3_prot_AAC74675_1_1593). Rhea 11692, 11693; KEGG R00112; MetaNetX MNXR101898.
- 2 H+ [cytosol] + Nitrate [cytosol] + Ubiquinol-8 [cytosol] => H2O [cytosol] + 2 H+ [periplasm] + Nitrite [cytosol] + Ubiquinone-8 [cytosol]. Nitrate reductase (Ubiquinol-8) (periplasm), encoded by lcl_U00096_3_prot_AAC74547_1_1449 or (lcl_U00096_3_prot_AAC74308_1_1201 and lcl_U00096_3_prot_AAC74309_1_1202 and lcl_U00096_3_prot_AAC74310_1_1203 and lcl_U00096_3_prot_AAC74311_1_1204) or (lcl_U00096_3_prot_AAC74547_1_1449 and lcl_U00096_3_prot_AAC74548_1_1450 and lcl_U00096_3_prot_AAC74549_1_1451 and lcl_U00096_3_prot_AAC74550_1_1452). Rhea 29147, 29148; MetaNetX MNXR101986.
- 5 H+ + 3 Nicotinamide adenine dinucleotide - reduced + Nitrite => 2 H2O + 3 Nicotinamide adenine dinucleotide + Ammonium in the cytosol. Nitrite Reductase (NADH) (EC 1.7.1.15, 1.7.1.4), encoded by lcl_U00096_3_prot_AAC76390_1_3292 and lcl_U00096_3_prot_AAC76391_1_3293. Rhea 24628, 24629; KEGG R00787; MetaNetX MNXR102062.
- ATP + Phosphate => ADP + Diphosphate in the cytosol. Polyphosphate kinase, encoded by lcl_U00096_3_prot_AAC75554_1_2473.
- ATP + Diphosphate => ADP + Inorganic triphosphate in the cytosol. Polyphosphate kinase, encoded by lcl_U00096_3_prot_AAC75554_1_2473.
- 2 O2 + Ubiquinol-8 => 2 H+ + 2 Superoxide anion + Ubiquinone-8 in the cytosol. Quinol monooxygenase (Ubiquinol-8), encoded by lcl_U00096_3_prot_AAC76065_1_2970. Rhea 29175, 29176; MetaNetX MNXR103392.
- Ubiquinone-8 + Succinate => Fumarate + Ubiquinol-8 in the cytosol. Succinate dehydrogenase (irreversible), encoded by (lcl_U00096_3_prot_AAC73817_1_703 and lcl_U00096_3_prot_AAC73818_1_704) or (lcl_U00096_3_prot_AAC73815_1_701 and lcl_U00096_3_prot_AAC73816_1_702 and lcl_U00096_3_prot_AAC73817_1_703 and lcl_U00096_3_prot_AAC73818_1_704). Rhea 29187, 29188; MetaNetX MNXR99641.
- 2 H+ [periplasm] + Nicotinamide adenine dinucleotide - reduced [cytosol] + Nicotinamide adenine dinucleotide phosphate [cytosol] => 2 H+ [cytosol] + Nicotinamide adenine dinucleotide [cytosol] + Nicotinamide adenine dinucleotide phosphate - reduced [cytosol]. NAD(P) transhydrogenase (periplasm) (EC 1.6.1.1), encoded by lcl_U00096_3_prot_AAC74674_1_1592 and lcl_U00096_3_prot_AAC74675_1_1593. MetaNetX MNXR104805.
- H+ + Nicotinamide adenine dinucleotide phosphate - reduced + Oxidized thioredoxin => Nicotinamide adenine dinucleotide phosphate + Reduced thioredoxin in the cytosol. Thioredoxin reductase (NADPH) (EC 1.6.4.5, 1.8.1.9), encoded by lcl_U00096_3_prot_AAC73594_2_484 or lcl_U00096_3_prot_AAC76786_2_3711 or (lcl_U00096_3_prot_AAC73974_1_863 and lcl_U00096_3_prot_AAC75635_1_2557) or (lcl_U00096_3_prot_AAC73974_1_863 and lcl_U00096_3_prot_AAC76786_2_3711). KEGG R02016; MetaNetX MNXR104766.
- L-Carnitine + Crotonobetainyl-CoA <=> L-Carnitinyl-CoA + Crotonobetaine in the cytosol. Crotonobetainyl-CoA: carnitine CoA transferase (EC 2.8.3.21), encoded by lcl_U00096_3_prot_AAC73149_1_38. Rhea 28526, 28527; KEGG R10643; MetaNetX MNXR96899.
- L-Carnitinyl-CoA <=> Crotonobetainyl-CoA + H2O in the cytosol. Carnityl-CoA dehydratse (EC 4.2.1.149), encoded by lcl_U00096_3_prot_AAC73147_2_36. Rhea 28338, 28339; KEGG R10675; MetaNetX MNXR96900.
- 2 H+ [cytosol] + Menaquinol 8 [cytosol] + 0.5 O2 [cytosol] => H2O [cytosol] + 2 H+ [periplasm] + Menaquinone 8 [cytosol]. Cytochrome oxidase bd (menaquinol-8: 2 protons) (periplasm), encoded by lcl_U00096_3_prot_AAC74063_1_952 and lcl_U00096_3_prot_AAC74064_1_953. MetaNetX MNXR97032.
- Formate [periplasm] + 2 H+ [cytosol] + Menaquinone 8 [cytosol] => CO2 [periplasm] + H+ [periplasm] + Menaquinol 8 [cytosol]. Formate Dehydrogenase (menaquinone-8) (periplasm), encoded by lcl_U00096_3_prot_AAD13440_1_1459 or lcl_U00096_3_prot_AAD13454_1_3813 or (lcl_U00096_3_prot_AAD13438_1_1457 and lcl_U00096_3_prot_AAD13439_1_1458 and lcl_U00096_3_prot_AAD13440_1_1459) or (lcl_U00096_3_prot_AAD13438_1_1457 and lcl_U00096_3_prot_AAD13454_1_3813 and lcl_U00096_3_prot_AAD13455_1_3814) or (lcl_U00096_3_prot_AAD13454_1_3813 and lcl_U00096_3_prot_AAD13455_1_3814 and lcl_U00096_3_prot_AAD13456_1_3815). MetaNetX MNXR99480.
- Dimethyl sulfoxide [periplasm] + Menaquinol 8 [cytosol] => Dimethyl sulfide [periplasm] + H2O [periplasm] + Menaquinone 8 [cytosol]. Dimethyl sulfoxide reductase (Menaquinol 8) (periplasm), encoded by lcl_U00096_3_prot_AAC73981_1_870 or lcl_U00096_3_prot_AAC74943_1_1867 or (lcl_U00096_3_prot_AAC74942_2_1866 and lcl_U00096_3_prot_AAC74943_1_1867). MetaNetX MNXR97530.
- Glycerol 3-phosphate + Menaquinone 8 => Dihydroxyacetone phosphate + Menaquinol 8 in the cytosol. Glycerol-3-phosphate dehydrogenase (menaquinone-8), encoded by lcl_U00096_3_prot_AAC75301_1_2216 and lcl_U00096_3_prot_AAC75302_1_2217 and lcl_U00096_3_prot_AAC75303_1_2218. Rhea 29223, 29224; MetaNetX MNXR99881.
- 2 H+ [cytosol] + Menaquinol 8 [cytosol] + Nitrate [cytosol] => H2O [cytosol] + 2 H+ [periplasm] + Menaquinone 8 [cytosol] + Nitrite [cytosol]. Nitrate reductase (Menaquinol-8) (periplasm), encoded by lcl_U00096_3_prot_AAC74547_1_1449 or (lcl_U00096_3_prot_AAC74308_1_1201 and lcl_U00096_3_prot_AAC74309_1_1202 and lcl_U00096_3_prot_AAC74310_1_1203 and lcl_U00096_3_prot_AAC74311_1_1204) or (lcl_U00096_3_prot_AAC74547_1_1449 and lcl_U00096_3_prot_AAC74548_1_1450 and lcl_U00096_3_prot_AAC74549_1_1451 and lcl_U00096_3_prot_AAC74550_1_1452). Rhea 29139, 29140; MetaNetX MNXR101988.
- Hydrogen [cytosol] + 2 H+ [cytosol] + Menaquinone 8 [cytosol] => 2 H+ [periplasm] + Menaquinol 8 [cytosol]. Hydrogenase (menaquinone8: 2 protons) (periplasm), encoded by lcl_U00096_3_prot_AAC76033_1_2942 or (lcl_U00096_3_prot_AAC74057_1_946 and lcl_U00096_3_prot_AAC74059_1_948) or (lcl_U00096_3_prot_AAC74057_1_946 and lcl_U00096_3_prot_AAC74058_1_947 and lcl_U00096_3_prot_AAC74059_1_948) or (lcl_U00096_3_prot_AAC76030_1_2939 and lcl_U00096_3_prot_AAC76031_1_2940 and lcl_U00096_3_prot_AAC76032_1_2941 and lcl_U00096_3_prot_AAC76033_1_2942). Rhea 29051, 29052; MetaNetX MNXR100754.
- Menaquinol 8 + 2 O2 => 2 H+ + Menaquinone 8 + 2 Superoxide anion in the cytosol. Quinol monooxygenase (menaquinol 8), encoded by lcl_U00096_3_prot_AAC76065_1_2970. Rhea 29183, 29184; MetaNetX MNXR103393.
- L-Lactate + Menaquinone 8 => Menaquinol 8 + Pyruvate in the cytosol. L-Lactate dehydrogenase (menaquinone) (EC 1.1.2.3), encoded by lcl_U00096_3_prot_AAC76629_1_3537 or (lcl_U00096_3_prot_AAC73409_1_300 and lcl_U00096_3_prot_AAC73410_1_301 and lcl_U00096_3_prot_AAC73411_2_302). MetaNetX MNXR101275.
- H+ [periplasm] + Menaquinol 8 [cytosol] + Trimethylamine N-oxide [periplasm] => H2O [periplasm] + Menaquinone 8 [cytosol] + Trimethylamine [periplasm]. Trimethylamine N-oxide reductase (menaquinol 8) (periplasm), encoded by lcl_U00096_3_prot_AAC74943_1_1867 or (lcl_U00096_3_prot_AAC74081_1_974 and lcl_U00096_3_prot_AAC74082_1_975) or (lcl_U00096_3_prot_AAC74942_2_1866 and lcl_U00096_3_prot_AAC74943_1_1867). MetaNetX MNXR104879.
- H+ + Menaquinone 8 + Nicotinamide adenine dinucleotide - reduced => Menaquinol 8 + Nicotinamide adenine dinucleotide in the cytosol. NADH dehydrogenase (menaquinone-8 & 0 protons), encoded by lcl_U00096_3_prot_AAC73157_1_46 or lcl_U00096_3_prot_AAC74089_1_982 or lcl_U00096_3_prot_AAC74193_1_1081 or lcl_U00096_3_prot_AAC76736_1_3653. Rhea 29243, 29244; MetaNetX MNXR101863.
- 2 H+ [periplasm] + Menaquinol 8 [cytosol] + Thiosulfate [periplasm] => Hydrogen sulfide [periplasm] + 2 H+ [cytosol] + Menaquinone 8 [cytosol] + Sulfite [periplasm]. Thiosulfate Dehydrogenase menaquinone 8  periplasm, encoded by lcl_U00096_3_prot_AAC74740_1_1660. MetaNetX MNXR104960.
- 4 H+ [cytosol] + Menaquinone 8 [cytosol] + Nicotinamide adenine dinucleotide - reduced [cytosol] => 3 H+ [periplasm] + Menaquinol 8 [cytosol] + Nicotinamide adenine dinucleotide [cytosol]. NADH dehydrogenase (menaquinone-8 & 3 protons) (periplasm) (EC 1.6.5.3), encoded by (lcl_U00096_3_prot_AAC75341_1_2257 and lcl_U00096_3_prot_AAC75347_1_2263) or (lcl_U00096_3_prot_AAC75337_1_2253 and lcl_U00096_3_prot_AAC75339_1_2255 and lcl_U00096_3_prot_AAC75340_1_2256 and lcl_U00096_3_prot_AAC75341_1_2257 and lcl_U00096_3_prot_AAC75342_1_2258 and lcl_U00096_3_prot_AAC75344_1_2260 and lcl_U00096_3_prot_AAC75345_1_2261 and lcl_U00096_3_prot_AAC75347_1_2263 and lcl_U00096_3_prot_AAC75348_1_2264) or (lcl_U00096_3_prot_AAC75337_1_2253 and lcl_U00096_3_prot_AAC75338_1_2254 and lcl_U00096_3_prot_AAC75339_1_2255 and lcl_U00096_3_prot_AAC75340_1_2256 and lcl_U00096_3_prot_AAC75341_1_2257 and lcl_U00096_3_prot_AAC75342_1_2258 and lcl_U00096_3_prot_AAC75343_2_2259 and lcl_U00096_3_prot_AAC75344_1_2260 and lcl_U00096_3_prot_AAC75345_1_2261 and lcl_U00096_3_prot_AAC75346_2_2262 and lcl_U00096_3_prot_AAC75347_1_2263 and lcl_U00096_3_prot_AAC75348_1_2264) or (lcl_U00096_3_prot_AAC75336_2_2252 and lcl_U00096_3_prot_AAC75337_1_2253 and lcl_U00096_3_prot_AAC75338_1_2254 and lcl_U00096_3_prot_AAC75339_1_2255 and lcl_U00096_3_prot_AAC75340_1_2256 and lcl_U00096_3_prot_AAC75341_1_2257 and lcl_U00096_3_prot_AAC75342_1_2258 and lcl_U00096_3_prot_AAC75343_2_2259 and lcl_U00096_3_prot_AAC75344_1_2260 and lcl_U00096_3_prot_AAC75345_1_2261 and lcl_U00096_3_prot_AAC75346_2_2262 and lcl_U00096_3_prot_AAC75347_1_2263 and lcl_U00096_3_prot_AAC75348_1_2264). MetaNetX MNXR101865.
- H+ + Menaquinone 8 + Nicotinamide adenine dinucleotide phosphate - reduced => Menaquinol 8 + Nicotinamide adenine dinucleotide phosphate in the cytosol. NADPH Quinone Reductase (Menaquinone-8), encoded by lcl_U00096_3_prot_AAC75916_1_2821 or lcl_U00096_3_prot_AAC76064_1_2969. Rhea 29115, 29116; MetaNetX MNXR101892.
- 2-Demethylmenaquinol 8 [cytosol] + Dimethyl sulfoxide [periplasm] => 2-Demethylmenaquinone 8 [cytosol] + Dimethyl sulfide [periplasm] + H2O [periplasm]. Dimethyl sulfoxide reductase (Demethylmenaquinol 8) (periplasm), encoded by lcl_U00096_3_prot_AAC73981_1_870 or lcl_U00096_3_prot_AAC74943_1_1867 or (lcl_U00096_3_prot_AAC74942_2_1866 and lcl_U00096_3_prot_AAC74943_1_1867). MetaNetX MNXR97532.
- 2-Demethylmenaquinone 8 + Glycerol 3-phosphate => 2-Demethylmenaquinol 8 + Dihydroxyacetone phosphate in the cytosol. Glycerol-3-phosphate dehydrogenase (demethylmenaquinone-8) (EC 1.1.99.5), encoded by lcl_U00096_3_prot_AAC75301_1_2216 and lcl_U00096_3_prot_AAC75302_1_2217 and lcl_U00096_3_prot_AAC75303_1_2218. MetaNetX MNXR99882.
- 2-Demethylmenaquinol 8 [cytosol] + Tetrathionate [periplasm] => 2-Demethylmenaquinone 8 [cytosol] + 2 H+ [periplasm] + 2 Thiosulfate [periplasm]. Tetrathionate Dehydrogenase Demethylmenaquinol 8 periplasm, no gene assigned. MetaNetX MNXR104780.
- 2-Demethylmenaquinone 8 [cytosol] + Hydrogen [cytosol] + 2 H+ [cytosol] => 2-Demethylmenaquinol 8 [cytosol] + 2 H+ [periplasm]. Hydrogenase (Demethylmenaquinone-8: 2 protons) (periplasm) (EC 1.18.99.1), encoded by lcl_U00096_3_prot_AAC76033_1_2942 or (lcl_U00096_3_prot_AAC74057_1_946 and lcl_U00096_3_prot_AAC74059_1_948) or (lcl_U00096_3_prot_AAC74057_1_946 and lcl_U00096_3_prot_AAC74058_1_947 and lcl_U00096_3_prot_AAC74059_1_948) or (lcl_U00096_3_prot_AAC76030_1_2939 and lcl_U00096_3_prot_AAC76031_1_2940 and lcl_U00096_3_prot_AAC76032_1_2941 and lcl_U00096_3_prot_AAC76033_1_2942). MetaNetX MNXR100755.
- 2-Demethylmenaquinol 8 [cytosol] + H+ [periplasm] + Trimethylamine N-oxide [periplasm] => 2-Demethylmenaquinone 8 [cytosol] + H2O [periplasm] + Trimethylamine [periplasm]. Trimethylamine N-oxide reductase (demethylmenaquinol 8) (periplasm), encoded by lcl_U00096_3_prot_AAC74943_1_1867 or (lcl_U00096_3_prot_AAC74081_1_974 and lcl_U00096_3_prot_AAC74082_1_975) or (lcl_U00096_3_prot_AAC74942_2_1866 and lcl_U00096_3_prot_AAC74943_1_1867). MetaNetX MNXR104881.
- 2-Demethylmenaquinone 8 [cytosol] + 4 H+ [cytosol] + Nicotinamide adenine dinucleotide - reduced [cytosol] => 2-Demethylmenaquinol 8 [cytosol] + 3 H+ [periplasm] + Nicotinamide adenine dinucleotide [cytosol]. NADH dehydrogenase (demethylmenaquinone-8 & 3 protons) (periplasm) (EC 1.6.5.3), encoded by (lcl_U00096_3_prot_AAC75341_1_2257 and lcl_U00096_3_prot_AAC75347_1_2263) or (lcl_U00096_3_prot_AAC75337_1_2253 and lcl_U00096_3_prot_AAC75339_1_2255 and lcl_U00096_3_prot_AAC75340_1_2256 and lcl_U00096_3_prot_AAC75341_1_2257 and lcl_U00096_3_prot_AAC75342_1_2258 and lcl_U00096_3_prot_AAC75344_1_2260 and lcl_U00096_3_prot_AAC75345_1_2261 and lcl_U00096_3_prot_AAC75347_1_2263 and lcl_U00096_3_prot_AAC75348_1_2264) or (lcl_U00096_3_prot_AAC75337_1_2253 and lcl_U00096_3_prot_AAC75338_1_2254 and lcl_U00096_3_prot_AAC75339_1_2255 and lcl_U00096_3_prot_AAC75340_1_2256 and lcl_U00096_3_prot_AAC75341_1_2257 and lcl_U00096_3_prot_AAC75342_1_2258 and lcl_U00096_3_prot_AAC75343_2_2259 and lcl_U00096_3_prot_AAC75344_1_2260 and lcl_U00096_3_prot_AAC75345_1_2261 and lcl_U00096_3_prot_AAC75346_2_2262 and lcl_U00096_3_prot_AAC75347_1_2263 and lcl_U00096_3_prot_AAC75348_1_2264) or (lcl_U00096_3_prot_AAC75336_2_2252 and lcl_U00096_3_prot_AAC75337_1_2253 and lcl_U00096_3_prot_AAC75338_1_2254 and lcl_U00096_3_prot_AAC75339_1_2255 and lcl_U00096_3_prot_AAC75340_1_2256 and lcl_U00096_3_prot_AAC75341_1_2257 and lcl_U00096_3_prot_AAC75342_1_2258 and lcl_U00096_3_prot_AAC75343_2_2259 and lcl_U00096_3_prot_AAC75344_1_2260 and lcl_U00096_3_prot_AAC75345_1_2261 and lcl_U00096_3_prot_AAC75346_2_2262 and lcl_U00096_3_prot_AAC75347_1_2263 and lcl_U00096_3_prot_AAC75348_1_2264). MetaNetX MNXR101866.
- 2-Demethylmenaquinol 8 [cytosol] + 2 H+ [periplasm] + Thiosulfate [periplasm] => 2-Demethylmenaquinone 8 [cytosol] + Hydrogen sulfide [periplasm] + 2 H+ [cytosol] + Sulfite [periplasm]. Thiosulfate Dehydrogenase Demethylmenaquinol 8  periplasm, encoded by lcl_U00096_3_prot_AAC74740_1_1660. MetaNetX MNXR104961.
- 2-Demethylmenaquinone 8 + H+ + Nicotinamide adenine dinucleotide - reduced => 2-Demethylmenaquinol 8 + Nicotinamide adenine dinucleotide in the cytosol. NADH dehydrogenase (demethylmenaquinone-8 & 0 protons), encoded by lcl_U00096_3_prot_AAC73157_1_46 or lcl_U00096_3_prot_AAC74089_1_982 or lcl_U00096_3_prot_AAC74193_1_1081 or lcl_U00096_3_prot_AAC76736_1_3653. Rhea 30507, 30508; MetaNetX MNXR101876.
- 2-Demethylmenaquinone 8 + H+ + Nicotinamide adenine dinucleotide phosphate - reduced => 2-Demethylmenaquinol 8 + Nicotinamide adenine dinucleotide phosphate in the cytosol. NADPH Quinone Reductase (2-Demethylmenaquinone-8), encoded by lcl_U00096_3_prot_AAC76064_1_2969. Rhea 30511, 30512; MetaNetX MNXR101893.
- 2 H+ [periplasm] + Ubiquinol-8 [cytosol] + Thiosulfate [periplasm] => Hydrogen sulfide [periplasm] + 2 H+ [cytosol] + Ubiquinone-8 [cytosol] + Sulfite [periplasm]. Thiosulfate Dehydrogenase ubiquinone 8  periplasm, encoded by lcl_U00096_3_prot_AAC74740_1_1660. MetaNetX MNXR104962.

Genes: lcl_U00096_3_prot_AAC76760_1_3677, lcl_U00096_3_prot_AAC76754_1_3671, lcl_U00096_3_prot_AAC76755_1_3672, lcl_U00096_3_prot_AAC76757_1_3674, lcl_U00096_3_prot_AAC76759_1_3676, lcl_U00096_3_prot_AAC76761_1_3678, lcl_U00096_3_prot_AAC76756_1_3673, lcl_U00096_3_prot_AAC76758_1_3675, lcl_U00096_3_prot_AAC76762_2_3679, lcl_U00096_3_prot_AAC73149_1_38, lcl_U00096_3_prot_AAC73147_2_36, lcl_U00096_3_prot_AAC74063_1_952, lcl_U00096_3_prot_AAC74064_1_953, lcl_U00096_3_prot_AAC73827_2_712, lcl_U00096_3_prot_AAC73828_1_713, lcl_U00096_3_prot_ABD18645_1_714, lcl_U00096_3_prot_AAC73532_1_420, lcl_U00096_3_prot_AAC73533_1_421, lcl_U00096_3_prot_AAC73534_1_422, lcl_U00096_3_prot_AAC73535_1_423, lcl_U00096_3_prot_AAC73981_1_870, lcl_U00096_3_prot_AAC74943_1_1867, lcl_U00096_3_prot_AAC74942_2_1866, lcl_U00096_3_prot_AAD13440_1_1459, lcl_U00096_3_prot_AAD13454_1_3813, lcl_U00096_3_prot_AAD13438_1_1457, lcl_U00096_3_prot_AAD13439_1_1458, lcl_U00096_3_prot_AAD13455_1_3814, lcl_U00096_3_prot_AAD13456_1_3815, lcl_U00096_3_prot_AAC76451_1_3350, lcl_U00096_3_prot_AAC75301_1_2216, lcl_U00096_3_prot_AAC75302_1_2217, lcl_U00096_3_prot_AAC75303_1_2218, lcl_U00096_3_prot_AAC73235_1_124, lcl_U00096_3_prot_AAC73924_1_812, lcl_U00096_3_prot_AAC76033_1_2942, lcl_U00096_3_prot_AAC74057_1_946, lcl_U00096_3_prot_AAC74059_1_948, lcl_U00096_3_prot_AAC75761_1_2672, lcl_U00096_3_prot_AAC75763_1_2674, lcl_U00096_3_prot_AAC75924_2_2828, lcl_U00096_3_prot_AAC74058_1_947, lcl_U00096_3_prot_AAC76030_1_2939, lcl_U00096_3_prot_AAC76031_1_2940, lcl_U00096_3_prot_AAC76032_1_2941, lcl_U00096_3_prot_AAC75540_1_2459, lcl_U00096_3_prot_AAC75762_1_2673, lcl_U00096_3_prot_AAC75764_1_2675, lcl_U00096_3_prot_AAC75765_1_2676, lcl_U00096_3_prot_AAC75766_1_2677, lcl_U00096_3_prot_AAC75194_1_2110, lcl_U00096_3_prot_AAC76629_1_3537, lcl_U00096_3_prot_AAC73409_1_300, lcl_U00096_3_prot_AAC73410_1_301, lcl_U00096_3_prot_AAC73411_2_302, lcl_U00096_3_prot_AAC73157_1_46, lcl_U00096_3_prot_AAC74089_1_982, lcl_U00096_3_prot_AAC74193_1_1081, lcl_U00096_3_prot_AAC76736_1_3653, lcl_U00096_3_prot_AAC75341_1_2257, lcl_U00096_3_prot_AAC75347_1_2263, lcl_U00096_3_prot_AAC75337_1_2253, lcl_U00096_3_prot_AAC75339_1_2255, lcl_U00096_3_prot_AAC75340_1_2256, lcl_U00096_3_prot_AAC75342_1_2258, lcl_U00096_3_prot_AAC75344_1_2260, lcl_U00096_3_prot_AAC75345_1_2261, lcl_U00096_3_prot_AAC75348_1_2264, lcl_U00096_3_prot_AAC75338_1_2254, lcl_U00096_3_prot_AAC75343_2_2259, lcl_U00096_3_prot_AAC75346_2_2262, lcl_U00096_3_prot_AAC75336_2_2252, lcl_U00096_3_prot_AAC73987_1_876, lcl_U00096_3_prot_AAC76064_1_2969, lcl_U00096_3_prot_AAC77021_1_3958, lcl_U00096_3_prot_AAC75916_1_2821, lcl_U00096_3_prot_AAC76944_2_3881, lcl_U00096_3_prot_AAC74674_1_1592, lcl_U00096_3_prot_AAC74675_1_1593, lcl_U00096_3_prot_AAC74547_1_1449, lcl_U00096_3_prot_AAC74308_1_1201, lcl_U00096_3_prot_AAC74309_1_1202, lcl_U00096_3_prot_AAC74310_1_1203, lcl_U00096_3_prot_AAC74311_1_1204, lcl_U00096_3_prot_AAC74548_1_1450, lcl_U00096_3_prot_AAC74549_1_1451, lcl_U00096_3_prot_AAC74550_1_1452, lcl_U00096_3_prot_AAC76390_1_3292, lcl_U00096_3_prot_AAC76391_1_3293, lcl_U00096_3_prot_AAC73958_1_846, lcl_U00096_3_prot_AAC75554_1_2473, lcl_U00096_3_prot_AAC76065_1_2970, lcl_U00096_3_prot_AAC73817_1_703, lcl_U00096_3_prot_AAC73818_1_704, lcl_U00096_3_prot_AAC73815_1_701, lcl_U00096_3_prot_AAC73816_1_702, lcl_U00096_3_prot_AAC74081_1_974, lcl_U00096_3_prot_AAC74082_1_975, lcl_U00096_3_prot_AAC73594_2_484, lcl_U00096_3_prot_AAC76786_2_3711, lcl_U00096_3_prot_AAC73974_1_863, lcl_U00096_3_prot_AAC75635_1_2557, lcl_U00096_3_prot_AAC74740_1_1660

Subsystem: Oxidative Phosphorylation